A KEGG organism pathway
Organism: Colletotrichum fioriniae (Eukaryotes > Fungi > Ascomycetes > Sordariomycetes)
Projected from a reference pathway through KEGG orthologs, so not all of it need apply to this organism.

Reaction sequence 1:
1. Nitrate => Nitrite. Nitrite + NAD+ + H2O <=> Nitrate + NADH + H+ (R00794, EC 1.7.1.1, 1.7.1.2). Catalysed by nitrate reductase (NAD(P)H): CFIO01_10398. Alternatively: Nitrite + NADP+ + H2O <=> Nitrate + NADPH + H+ (R00796, EC 1.7.1.2, 1.7.1.3). Catalysed by nitrate reductase (NAD(P)H): CFIO01_10398.
2. Nitrite => Ammonia. Ammonia + 3 NAD+ + 2 H2O <=> Nitrite + 3 NADH + 3 H+ (R00787, EC 1.7.1.4). Catalysed by nitrite reductase (NAD(P)H): CFIO01_11897. Alternatively: Ammonia + 3 NADP+ + 2 H2O <=> Nitrite + 3 NADPH + 3 H+ (R00789, EC 1.7.1.4). Catalysed by nitrite reductase (NAD(P)H): CFIO01_11897.

The pathway described above: Nitrogen cycle - Colletotrichum fioriniae
KEGG pathway cfj01310
Class: Pathway map

Modules complete in this genome:
  Assimilatory nitrate reduction, nitrate => ammonia (M00531)
